Burkholderia_sp._BT03_proteins_newids (pranjan77/syncom_tests): Nucleotide Salvage Pathway
Organism: Burkholderia sp. BT03
30 reactions and 23 genes.
The model file names no subsystems; reactions are grouped by the subsystem or pathway that their identifiers have in BiGG, VMH, KEGG or MetaCyc, so a group may be only a fragment of its pathway.

1. Adenylate kinase (ADK1), EC 2.7.4.3
   AMP + ATP <-> 2 ADP  (cytosol)
   Genes: Burkholderia_sp__BT03_B5Z53_RS35545
   Rhea 12973, 12974; KEGG R00127; MetaNetX MNXR95450

2. Adentylate kinase (GTP) (ADK3), EC 2.7.4.10, 2.7.4.4
   AMP + GTP <-> ADP + GDP  (cytosol)
   Genes: Burkholderia_sp__BT03_B5Z53_RS35545
   Rhea 29863, 29864; MetaNetX MNXR95452

3. Adentylate kinase (ITP) (ADK4)
   AMP + ITP <-> ADP + IDP  (cytosol)
   Genes: Burkholderia_sp__BT03_B5Z53_RS35545
   Rhea 29867, 29868; MetaNetX MNXR95453

4. Cytidine kinase (GTP) (CYTDK2), EC 2.7.1.213, 2.7.1.48
   Cytidine + GTP -> CMP + GDP + H+  (cytosol)
   Rhea 28162, 28163; KEGG R00517; MetaNetX MNXR97042

5. Cytidylate kinase (CMP) (CYTK1), EC 2.7.4.14, 2.7.4.25
   ATP + CMP <-> ADP + CDP  (cytosol)
   Genes: Burkholderia_sp__BT03_B5Z53_RS36805
   Rhea 11600, 11601; KEGG R00512; MetaNetX MNXR97047

6. Nucleoside-diphosphate kinase (ATP:CDP) (NDPK3), EC 2.7.4.6
   ATP + CDP <-> ADP + CTP  (cytosol)
   Genes: Burkholderia_sp__BT03_B5Z53_RS21010 or Burkholderia_sp__BT03_B5Z53_RS35545
   Rhea 25237, 25238; KEGG R00570; MetaNetX MNXR101936

7. Deoxyadenylate kinase (DADK), EC 2.7.4.11, 2.7.4.13, 2.7.4.3
   ATP + DAMP <-> ADP + DADP  (cytosol)
   Genes: Burkholderia_sp__BT03_B5Z53_RS35545
   Rhea 23100, 23101; KEGG R01547; MetaNetX MNXR96117

8. Nucleoside-diphosphate kinase (ATP:dADP) (NDPK8), EC 2.7.4.6
   ATP + DADP <-> ADP + DATP  (cytosol)
   Genes: Burkholderia_sp__BT03_B5Z53_RS21010 or Burkholderia_sp__BT03_B5Z53_RS35545
   Rhea 27674, 27675; KEGG R01137; MetaNetX MNXR101940

9. DTMP kinase (DTMPK), EC 2.7.4.12, 2.7.4.13, 2.7.4.9
   ATP + DTMP <-> ADP + DTDP  (cytosol)
   Genes: Burkholderia_sp__BT03_B5Z53_RS23570
   Rhea 13517, 13518; KEGG R02094; MetaNetX MNXR97804

10. Nucleoside-diphosphate kinase (ATP:dTDP) (NDPK4), EC 2.7.4.6
   ATP + DTDP <-> ADP + DTTP  (cytosol)
   Genes: Burkholderia_sp__BT03_B5Z53_RS21010 or Burkholderia_sp__BT03_B5Z53_RS35545
   Rhea 27682, 27683; KEGG R02093; MetaNetX MNXR101937

11. Dihydrouracil dehydrogenase (NAD) (DURADx), EC 1.3.1.1
   5,6-dihydrouracil + NAD+ <-> H+ + NADH + Uracil  (cytosol)
   Rhea 20189, 20190; KEGG R00977; MetaNetX MNXR97816

12. Deoxyuridine phosphorylase (DURIPP), EC 2.4.2.1, 2.4.2.2, 2.4.2.3, 2.4.2.4
   Deoxyuridine + Phosphate <-> 2-Deoxy-D-ribose 1-phosphate + Uracil  (cytosol)
   Rhea 22824, 22825; KEGG R02484; MetaNetX MNXR97818

13. Purine-nucleoside phosphorylase (Deoxyadenosine) (PUNP2), EC 2.4.2.1
   Deoxyadenosine + Phosphate <-> 2-Deoxy-D-ribose 1-phosphate + Adenine  (cytosol)
   Rhea 27742, 27743; KEGG R02557; MetaNetX MNXR103344

14. Purine-nucleoside phosphorylase (Deoxyguanosine) (PUNP4), EC 2.4.2.1, 2.4.2.4
   Deoxyguanosine + Phosphate <-> 2-Deoxy-D-ribose 1-phosphate + Guanine  (cytosol)
   Rhea 27738, 27739; KEGG R01969; MetaNetX MNXR103346

15. Purine-nucleoside phosphorylase (Deoxyinosine) (PUNP6), EC 2.4.2.1, 2.4.2.4
   Deoxyinosine + Phosphate <-> 2-Deoxy-D-ribose 1-phosphate + Hypoxanthine  (cytosol)
   Rhea 27750, 27751; KEGG R02748; MetaNetX MNXR103348

16. Hypoxanthine dehydrogenase (HXAND), EC 1.17.1.4
   H2O + Hypoxanthine + NAD+ -> H+ + NADH + Xanthine  (cytosol)
   Genes: Burkholderia_sp__BT03_B5Z53_RS04130 or Burkholderia_sp__BT03_B5Z53_RS10020 or Burkholderia_sp__BT03_B5Z53_RS10030 or Burkholderia_sp__BT03_B5Z53_RS33120 or Burkholderia_sp__BT03_B5Z53_RS48375 or (Burkholderia_sp__BT03_B5Z53_RS04130 and Burkholderia_sp__BT03_B5Z53_RS20235) or (Burkholderia_sp__BT03_B5Z53_RS10030 and Burkholderia_sp__BT03_B5Z53_RS28980) or (Burkholderia_sp__BT03_B5Z53_RS16605 and Burkholderia_sp__BT03_B5Z53_RS48375) or (Burkholderia_sp__BT03_B5Z53_RS28980 and Burkholderia_sp__BT03_B5Z53_RS36635) or (Burkholderia_sp__BT03_B5Z53_RS39915 and Burkholderia_sp__BT03_B5Z53_RS44440 and Burkholderia_sp__BT03_B5Z53_RS48370)
   Rhea 24670, 24671; KEGG R01768; MetaNetX MNXR100747

17. Purine-nucleoside phosphorylase (Xanthosine) (PUNP7), EC 2.4.2.-, 2.4.2.1
   Phosphate + Xanthosine <-> Alpha-D-Ribose 1-phosphate + Xanthine  (cytosol)
   Rhea 27638, 27639; KEGG R02297; MetaNetX MNXR103349

18. Purine-nucleoside phosphorylase (Adenosine) (PUNP1), EC 2.4.2.1
   Adenosine + Phosphate <-> Adenine + Alpha-D-Ribose 1-phosphate  (cytosol)
   Genes: Burkholderia_sp__BT03_B5Z53_RS25700
   Rhea 27642, 27643; KEGG R01561; MetaNetX MNXR103343

19. Purine-nucleoside phosphorylase (Guanosine) (PUNP3), EC 2.4.2.1, 2.4.2.15
   Guanosine + Phosphate <-> Guanine + Alpha-D-Ribose 1-phosphate  (cytosol)
   Rhea 13233, 13234; KEGG R02147; MetaNetX MNXR103345

20. Purine-nucleoside phosphorylase (Inosine) (PUNP5), EC 2.4.2.1, 2.4.2.15
   Inosine + Phosphate <-> Hypoxanthine + Alpha-D-Ribose 1-phosphate  (cytosol)
   Rhea 27646, 27647; KEGG R01863; MetaNetX MNXR103347

21. Pyrimidine-nucleoside phosphorylase (uracil) (PYNP2r), EC 2.4.2.2, 2.4.2.3
   Phosphate + Uridine <-> Alpha-D-Ribose 1-phosphate + Uracil  (cytosol)
   Rhea 24388, 24389; KEGG R01876; MetaNetX MNXR103377

22. Guanylate kinase (GMP:ATP) (GK1), EC 2.7.4.8
   ATP + GMP <-> ADP + GDP  (cytosol)
   Genes: Burkholderia_sp__BT03_B5Z53_RS36385
   Rhea 20780, 20781; KEGG R00332; MetaNetX MNXR100144

23. Inosine hydrolase (INSH), EC 3.2.2.1, 3.2.2.2, 3.2.2.8
   H2O + Inosine -> Hypoxanthine + D-Ribose  (cytosol)
   Genes: Burkholderia_sp__BT03_B5Z53_RS40785
   Rhea 16657, 16658; KEGG R01770; MetaNetX MNXR100844

24. Nucleoside-diphosphate kinase (ATP:GDP) (NDPK1), EC 2.7.4.6
   ATP + GDP <-> ADP + GTP  (cytosol)
   Genes: Burkholderia_sp__BT03_B5Z53_RS21010 or Burkholderia_sp__BT03_B5Z53_RS35545
   Rhea 27686, 27687; KEGG R00330; MetaNetX MNXR96119

25. Nucleoside-diphosphate kinase (ATP:UDP) (NDPK2), EC 2.7.4.6
   ATP + UDP <-> ADP + UTP  (cytosol)
   Genes: Burkholderia_sp__BT03_B5Z53_RS21010 or Burkholderia_sp__BT03_B5Z53_RS35545
   Rhea 25098, 25099; KEGG R00156; MetaNetX MNXR101935

26. Nucleoside-diphosphate kinase (ATP:dGDP) (NDPK5), EC 2.7.4.6
   ATP + DGDP <-> ADP + DGTP  (cytosol)
   Genes: Burkholderia_sp__BT03_B5Z53_RS21010 or Burkholderia_sp__BT03_B5Z53_RS35545
   Rhea 27690, 27691; KEGG R01857; MetaNetX MNXR96118

27. Nucleoside-diphosphate kinase (ATP:dUDP) (NDPK6), EC 2.7.4.6
   ATP + DUDP <-> ADP + DUTP  (cytosol)
   Genes: Burkholderia_sp__BT03_B5Z53_RS21010 or Burkholderia_sp__BT03_B5Z53_RS35545
   Rhea 28582, 28583; KEGG R02331; MetaNetX MNXR101938

28. 5'-nucleotidase (GMP) (NTD9), EC 3.1.3.5
   GMP + H2O -> Guanosine + Phosphate  (cytosol)
   Genes: Burkholderia_sp__BT03_B5Z53_RS24030
   Rhea 27714, 27715; KEGG R01227; MetaNetX MNXR100381

29. Ribonucleoside triphosphate reductase  GTP (RNTR2), EC 1.17.4.2
   GTP + Reduced thioredoxin -> DGTP + H2O + Oxidized thioredoxin  (cytosol)
   Genes: Burkholderia_sp__BT03_B5Z53_RS03910 or Burkholderia_sp__BT03_B5Z53_RS14695
   KEGG R02020; MetaNetX MNXR104073

30. UMP kinase (UMPK), EC 2.7.4.14, 2.7.4.22, 2.7.4.4
   ATP + UMP <-> ADP + UDP  (cytosol)
   Genes: Burkholderia_sp__BT03_B5Z53_RS21500 or Burkholderia_sp__BT03_B5Z53_RS36805
   Rhea 24400, 24401; KEGG R00158; MetaNetX MNXR105118

Genes: Burkholderia_sp__BT03_B5Z53_RS35545, Burkholderia_sp__BT03_B5Z53_RS36805, Burkholderia_sp__BT03_B5Z53_RS23570, Burkholderia_sp__BT03_B5Z53_RS36385, Burkholderia_sp__BT03_B5Z53_RS04130, Burkholderia_sp__BT03_B5Z53_RS10020, Burkholderia_sp__BT03_B5Z53_RS10030, Burkholderia_sp__BT03_B5Z53_RS33120, Burkholderia_sp__BT03_B5Z53_RS48375, Burkholderia_sp__BT03_B5Z53_RS20235, Burkholderia_sp__BT03_B5Z53_RS28980, Burkholderia_sp__BT03_B5Z53_RS16605, Burkholderia_sp__BT03_B5Z53_RS36635, Burkholderia_sp__BT03_B5Z53_RS39915, Burkholderia_sp__BT03_B5Z53_RS44440, Burkholderia_sp__BT03_B5Z53_RS48370, Burkholderia_sp__BT03_B5Z53_RS40785, Burkholderia_sp__BT03_B5Z53_RS21010, Burkholderia_sp__BT03_B5Z53_RS24030, Burkholderia_sp__BT03_B5Z53_RS25700, Burkholderia_sp__BT03_B5Z53_RS03910, Burkholderia_sp__BT03_B5Z53_RS14695, Burkholderia_sp__BT03_B5Z53_RS21500